beta-Alanine metabolism - Bartonella sp. JB63
KEGG pathway barj00410
Organism: Bartonella sp. JB63 (Prokaryotes > Bacteria > Alphaproteobacteria > Bartonella)
Derived from the reference map by orthology, which does not show that the pathway is active here.
Class: Metabolism > Metabolism of other amino acids

Reactions
beta-Alanine => Pantothenate. ATP + (R)-Pantoate + beta-Alanine <=> AMP + Diphosphate + Pantothenate (R02473, EC 6.3.2.1). Catalysed by pantoate--beta-alanine ligase: BJB63x_003740.
3-Aminopropanal => beta-Alanine. 3-Aminopropanal + NAD+ + H2O <=> beta-Alanine + NADH + H+ (R00904, EC 1.2.1.3). Catalysed by aldehyde dehydrogenase (NAD+): BJB63x_000990.
4-Aminobutyraldehyde => 4-Aminobutanoate. 4-Aminobutyraldehyde + NAD+ + H2O <=> 4-Aminobutanoate + NADH + H+ (R02549, EC 1.2.1.3). Catalysed by aldehyde dehydrogenase (NAD+): BJB63x_000990.
